Alternate Carbon Metabolism in Escherichia coli str. K-12 substr. MG1655
Subsystem of Escherichia coli str. K-12 substr. MG1655 (NBISweden/workshop_omics_integration), a genome-scale metabolic model of Escherichia coli str. K-12 substr. MG1655. It holds 195 reactions and 178 genes.

1. 3-hydroxycinnamate hydroxylase (3HCINNMH), EC 1.14.13.127
   3-hydroxycinnamic acid + H+ + NADH + O2 -> 2,3-dihydroxicinnamic acid + H2O + NAD+  (cytosol)
   Genes: mhpA [b0347]

2. 2,3-dihydroxycinnamate 1,2-dioxygenase (DHCINDO), EC 1.13.11.16
   2,3-dihydroxicinnamic acid + O2 -> H+ + 2-hydroxy-6-ketononatrienedioate  (cytosol)
   Genes: mhpB [b0348]

3. 2-hydroxy-6-ketononotrienedioate hydrolase (HKNTDH), EC 3.7.1.14
   H2O + 2-hydroxy-6-ketononatrienedioate -> Fumarate + H+ + 2-Oxopent-4-enoate  (cytosol)
   Genes: mhpC [b0349]

4. 2-oxopent-4-enoate hydratase (OP4ENH), EC 4.2.1.80
   H2O + 2-Oxopent-4-enoate -> 4-Hydroxy-2-oxopentanoate  (cytosol)
   Genes: mhpD [b0350]

5. 4-hydroxy-2-oxopentanoate aldolase (HOPNTAL), EC 4.1.2, 4.1.2.n4, 4.1.3.39
   4-Hydroxy-2-oxopentanoate -> Acetaldehyde + Pyruvate  (cytosol)
   Genes: mhpE [b0352]

6. Aldehyde dehydrogenase (acetaldehyde, NAD) (ALDD2x), EC 1.2.1.3, 1.2.1.5
   Acetaldehyde + H2O + NAD+ -> Acetate + 2 H+ + NADH  (cytosol)
   Genes: puuC [b1300]

7. Aldehyde dehydrogenase (acetaldehyde, NADP) (ALDD2y), EC 1.2.1.-, 1.2.1.4, 1.2.1.5
   Acetaldehyde + H2O + NADP+ -> Acetate + 2 H+ + NADPH  (cytosol)
   Genes: aldB [b3588]

8. 2-dehydro-3-deoxy-6-phosphogalactonate aldolase (DDPGALA), EC 4.1.2.21, 4.1.2.55
   2-Dehydro-3-deoxy-D-galactonate 6-phosphate <-> Glyceraldehyde 3-phosphate + Pyruvate  (cytosol)
   Genes: dgoA [b4477]

9. Tagatose-bisphosphate aldolase (TGBPA), EC 4.1.2.40
   D-Tagatose 1,6-biphosphate <-> Dihydroxyacetone phosphate + Glyceraldehyde 3-phosphate  (cytosol)
   Genes: (kbaZ [b3132] and kbaY [b3137]) or (gatZ [b2095] and gatY [b2096])

10. L-fuculose 1-phosphate aldolase (FCLPA), EC 4.1.2.17
   L-Fuculose 1-phosphate <-> Dihydroxyacetone phosphate + L-Lactaldehyde  (cytosol)
   Genes: ygbL [b2738] or fucA [b2800]

11. Glycerol-3-phosphate dehydrogenase (NADP) (G3PD2), EC 1.1.1.94
   Glycerol 3-phosphate + NADP+ <-> Dihydroxyacetone phosphate + H+ + NADPH  (cytosol)
   Genes: gpsA [b3608]

12. Rhamnulose-1-phosphate aldolase (RMPA), EC 4.1.2.19
   L-Rhamnulose 1-phosphate <-> Dihydroxyacetone phosphate + L-Lactaldehyde  (cytosol)
   Genes: rhaD [b3902]

13. Lactaldehyde dehydrogenase (LCADi), EC 1.2.1.22
   H2O + L-Lactaldehyde + NAD+ -> 2 H+ + L-Lactate + NADH  (cytosol)
   Genes: aldA [b1415]

14. Lacaldehyde reductase (S-propane-1,2-diol forming) (LCARS), EC 1.1.1.77
   H+ + L-Lactaldehyde + NADH <-> (S)-Propane-1,2-diol + NAD+  (cytosol)
   Genes: fucO [b2799]

15. Methylisocitrate lyase (MCITL2), EC 4.1.3.30
   Methylisocitrate <-> Pyruvate + Succinate  (cytosol)
   Genes: prpB [b0331]

16. Propanoyl-CoA: succinate CoA-transferase (PPCSCT), EC 2.8.3.1
   Propanoyl-CoA + Succinate -> Propionate (n-C3:0) + Succinyl-CoA  (cytosol)
   Genes: scpC [b2920]

17. Acetate-CoA ligase (ADP-forming) (ACCOAL), EC 6.2.1.13
   ATP + CoA + Propionate (n-C3:0) -> ADP + Phosphate + Propanoyl-CoA  (cytosol)
   Genes: acs [b4069]

18. 2-methylcitrate synthase (MCITS), EC 2.3.3.5
   H2O + Oxaloacetate + Propanoyl-CoA -> 2-Methylcitrate + CoA + H+  (cytosol)
   Genes: prpC [b0333]

19. 2-methylcitrate dehydratase (MCITD), EC 4.2.1.79
   2-Methylcitrate -> Cis-2-Methylaconitate + H2O  (cytosol)
   Genes: prpD [b0334]

20. 2-methylisocitrate dehydratase (MICITDr), EC 4.2.1.99
   Cis-2-Methylaconitate + H2O <-> Methylisocitrate  (cytosol)
   Genes: acnB [b0118]

21. Phosphate acetyltransferase (PTA2), EC 2.3.1.222, 2.3.1.8
   Phosphate + Propanoyl-CoA -> CoA + Propanoyl phosphate  (cytosol)
   Genes: pta [b2297]

22. Propionate kinase (PPAKr), EC 2.7.2.15
   ADP + Propanoyl phosphate <-> ATP + Propionate (n-C3:0)  (cytosol)
   Genes: tdcD [b3115]

23. Methylmalonyl-CoA mutase (MMM)
   Succinyl-CoA -> (S)-Methylmalonyl-CoA  (cytosol)
   Genes: scpA [b2917]

24. Methylmalonyl-CoA decarboxylase (MMCD), EC 4.1.1.41, 4.1.1.9
   H+ + (S)-Methylmalonyl-CoA -> CO2 + Propanoyl-CoA  (cytosol)
   Genes: scpB [b2919]

25. 3-(3-hydroxy-phenyl)propionate hydroxylase (3HPPPNH), EC 1.14.13.127
   3-(3-hydroxy-phenyl)propionate + H+ + NADH + O2 -> 3-(2,3-Dihydroxyphenyl)propanoate + H2O + NAD+  (cytosol)
   Genes: mhpA [b0347]

26. 2,3-dihydroxypheylpropionate 1,2-dioxygenase (HPPPNDO), EC 1.13.11.16
   3-(2,3-Dihydroxyphenyl)propanoate + O2 -> H+ + 2-Hydroxy-6-oxonona-2,4-diene-1,9-dioate  (cytosol)
   Genes: mhpB [b0348]

27. 2-hydroxy-6-ketonona-2,4-dienedioic acid hydrolase (HKNDDH), EC 3.7.1.14
   H2O + 2-Hydroxy-6-oxonona-2,4-diene-1,9-dioate -> H+ + 2-Oxopent-4-enoate + Succinate  (cytosol)
   Genes: mhpC [b0349]

28. Arabinose-5-phosphate isomerase (A5PISO), EC 5.3.1.13
   D-Ribulose 5-phosphate <-> D-Arabinose 5-phosphate  (cytosol)
   Genes: kdsD [b3197] or gutQ [b2708]

29. Alpha-amylase (AAMYL)
   1,4-alpha-D-glucan -> Maltohexaose  (cytosol)
   Genes: amyA [b1927]

30. Amylomaltase (maltohexaose) (AMALT4), EC 2.4.1.25
   Maltose + Maltohexaose -> D-Glucose + Maltoheptaose  (cytosol)
   Genes: malQ [b3416]

31. D-glucose O-acetyltransferase (GLCATr), EC 2.3.1.79
   Acetyl-CoA + D-Glucose <-> 6-Acetyl-D-glucose + CoA  (cytosol)
   Genes: maa [b0459]

32. Xylose isomerase (XYLI2), EC 5.3.1.5
   D-Glucose <-> D-Fructose  (cytosol)
   Genes: xylA [b3565]

33. Hexokinase (D-fructose:ATP) (HEX7), EC 2.7.1.1, 2.7.1.4
   ATP + D-Fructose -> ADP + D-Fructose 6-phosphate + H+  (cytosol)
   Genes: mak [b0394]

34. Allulose 6-phosphate epimerase (ALLULPE), EC 5.1.3, 5.1.3.-
   Allulose 6-phosphate <-> D-Fructose 6-phosphate  (cytosol)
   Genes: alsE [b4085]

35. D-fructose 6-phosphate phosphatase (F6PP)
   D-Fructose 6-phosphate + H2O -> D-Fructose + Phosphate  (cytosol)
   Genes: ybiV [b0822]

36. Mannitol-1-phosphate 5-dehydrogenase (M1PD), EC 1.1.1.17
   D-Mannitol 1-phosphate + NAD+ <-> D-Fructose 6-phosphate + H+ + NADH  (cytosol)
   Genes: mtlD [b3600]

37. Mannose-6-phosphate isomerase (MAN6PI), EC 5.3.1.8
   D-Mannose 6-phosphate <-> D-Fructose 6-phosphate  (cytosol)
   Genes: manA [b1613]

38. Sorbitol-6-phosphate dehydrogenase (SBTPD), EC 1.1.1.140
   NAD+ + D-Sorbitol 6-phosphate <-> D-Fructose 6-phosphate + H+ + NADH  (cytosol)
   Genes: srlD [b2705]

39. Maltodextrin glucosidase (maltoheptaose) (MLTG5), EC 3.2.1.20
   H2O + Maltoheptaose -> D-Glucose + Maltohexaose  (cytosol)
   Genes: malZ [b0403]

40. Maltodextrin glucosidase (maltohexaose) (MLTG4), EC 3.2.1.20
   H2O + Maltohexaose -> D-Glucose + Maltopentaose  (cytosol)
   Genes: malZ [b0403]

41. Amylomaltase (maltopentaose) (AMALT3), EC 2.4.1.25
   Maltose + Maltopentaose -> D-Glucose + Maltohexaose  (cytosol)
   Genes: malQ [b3416]

42. Maltodextrin phosphorylase (maltohexaose) (MLTP2), EC 2.4.1.1
   Maltohexaose + Phosphate <-> D-Glucose 1-phosphate + Maltopentaose  (cytosol)
   Genes: malP [b3417]

43. Maltodextrin phosphorylase (maltopentaose) (MLTP1), EC 2.4.1.1
   Maltopentaose + Phosphate <-> D-Glucose 1-phosphate + Maltotetraose  (cytosol)
   Genes: malP [b3417]

44. Maltodextrin phosphorylase (maltoheptaose) (MLTP3), EC 2.4.1.1
   Maltoheptaose + Phosphate <-> D-Glucose 1-phosphate + Maltohexaose  (cytosol)
   Genes: malP [b3417]

45. Phosphoglucomutase (PGMT), EC 5.4.2.2, 5.4.2.5, 5.4.2.8
   D-Glucose 1-phosphate <-> D-Glucose 6-phosphate  (cytosol)
   Genes: yqaB [b2690] or pgm [b0688]

46. Fructoselysine phosphate deglycase (FRULYSDG)
   Fructoselysine Phosphate + H2O <-> D-Glucose 6-phosphate + L-Lysine  (cytosol)
   Genes: frlB [b3371]

47. Alpha,alpha-trehalose-phosphate synthase (UDP-forming) (TRE6PS), EC 2.4.1.15
   D-Glucose 6-phosphate + UDPglucose -> H+ + Alpha,alpha'-Trehalose 6-phosphate + UDP  (cytosol)
   Genes: otsA [b1896]

48. Trehalose-6-phosphate hydrolase (TRE6PH), EC 3.2.1.122, 3.2.1.93
   H2O + Alpha,alpha'-Trehalose 6-phosphate -> D-Glucose 6-phosphate + D-Glucose  (cytosol)
   Genes: treC [b4239]

49. Trehalose-phosphatase (TRE6PP), EC 3.1.3.12
   H2O + Alpha,alpha'-Trehalose 6-phosphate -> Phosphate + Trehalose  (cytosol)
   Genes: otsB [b1897]

50. Alpha,alpha-trehalase (TREH), EC 3.2.1.28
   H2O + Trehalose -> 2 D-Glucose  (cytosol)
   Genes: treF [b3519]

51. UDPglucose--hexose-1-phosphate uridylyltransferase (UGLT), EC 2.7.7.12
   Alpha-D-Galactose 1-phosphate + UDPglucose <-> D-Glucose 1-phosphate + UDPgalactose  (cytosol)
   Genes: galT [b0758]

52. UDPglucose 4-epimerase (UDPG4E), EC 5.1.3.2
   UDPglucose <-> UDPgalactose  (cytosol)
   Genes: galE [b0759]

53. Amylomaltase (maltotetraose) (AMALT2), EC 2.4.1.25
   Maltose + Maltotetraose -> D-Glucose + Maltopentaose  (cytosol)
   Genes: malQ [b3416]

54. Maltodextrin glucosidase (maltopentaose) (MLTG3), EC 3.2.1.20, 3.2.1.74
   H2O + Maltopentaose -> D-Glucose + Maltotetraose  (cytosol)
   Genes: malZ [b0403]

55. Maltodextrin glucosidase (maltotetraose) (MLTG2)
   H2O + Maltotetraose -> D-Glucose + Maltotriose  (cytosol)
   Genes: malZ [b0403]

56. Amylomaltase (maltotriose) (AMALT1), EC 2.4.1.25
   Maltose + Maltotriose -> D-Glucose + Maltotetraose  (cytosol)
   Genes: malQ [b3416]

57. Maltodextrin glucosidase (maltotriose) (MLTG1), EC 3.2.1.20
   H2O + Maltotriose -> D-Glucose + Maltose  (cytosol)
   Genes: malZ [b0403]

58. Maltose O-acetyltransferase (MALTATr), EC 2.3.1.79
   Acetyl-CoA + Maltose <-> Acetyl-maltose + CoA  (cytosol)
   Genes: maa [b0459]

59. Alpha-amylase (periplasm) (AAMYLpp)
   1,4-alpha-D-glucan -> Maltohexaose  (periplasm)
   Genes: malS [b3571]

60. Arbutin 6-phosphate glucohydrolase (AB6PGH), EC 3.2.1.86
   Arbutin 6-phosphate + H2O -> D-Glucose 6-phosphate + Hydroquinone  (cytosol)
   Genes: bglA [b2901]

61. N-acetylmuramate 6-phosphate hydrolase (ACM6PH), EC 4.2.1.126
   N-acetylmuramate 6-phosphate + H2O -> N-Acetyl-D-glucosamine 6-phosphate + D-Lactate  (cytosol)
   Genes: murQ [b2428]

62. N-acetylglucosamine-6-phosphate deacetylase (AGDC), EC 3.5.1.25
   N-Acetyl-D-glucosamine 6-phosphate + H2O -> Acetate + D-Glucosamine 6-phosphate  (cytosol)
   Genes: nagA [b0677]

63. Glucosamine-6-phosphate deaminase (G6PDA), EC 3.5.99.6
   D-Glucosamine 6-phosphate + H2O -> D-Fructose 6-phosphate + Ammonium  (cytosol)
   Genes: nagB [b0678]

64. N-acetylmannosamine 6-phosphate epimerase (AMANAPEr), EC 5.1.3.9
   N-Acetyl-D-mannosamine 6-phosphate <-> N-Acetyl-D-glucosamine 6-phosphate  (cytosol)
   Genes: nanE [b3223]

65. N-Acetylneuraminate lyase (ACNML), EC 4.1.3.3
   N-Acetylneuraminate -> N-Acetyl-D-mannosamine + Pyruvate  (cytosol)
   Genes: nanA [b3225]

66. N-acetyl-D-mannosamine kinase (AMANK), EC 2.7.1.60
   N-Acetyl-D-mannosamine + ATP -> N-Acetyl-D-mannosamine 6-phosphate + ADP + H+  (cytosol)
   Genes: nanK [b3222]

67. Adenosine hydrolase (ADNUC), EC 3.2.2.1, 3.2.2.7, 3.2.2.8
   Adenosine + H2O -> Adenine + D-Ribose  (cytosol)
   Genes: rihC [b0030]

68. Ribokinase (RBK), EC 2.7.1.15
   ATP + D-Ribose -> ADP + H+ + Alpha-D-Ribose 5-phosphate  (cytosol)
   Genes: rbsK [b3752]

69. Phosphopentomutase (PPM), EC 5.4.2, 5.4.2.2, 5.4.2.7
   Alpha-D-Ribose 1-phosphate <-> Alpha-D-Ribose 5-phosphate  (cytosol)
   Genes: yhfW [b3380] or deoB [b4383]

70. Ribose 5-phosphate phosphatase (R5PP)
   H2O + Alpha-D-Ribose 5-phosphate -> Phosphate + D-Ribose  (cytosol)
   Genes: ybiV [b0822]

71. Alcohol dehydrogenase (glycerol) (ALCD19), EC 1.1.1.21, 1.1.1.72
   D-Glyceraldehyde + H+ + NADH <-> Glycerol + NAD+  (cytosol)
   Genes: frmA [b0356]

72. Glycerol dehydrogenase (GLYCDx), EC 1.1.1.6
   Glycerol + NAD+ -> Dihydroxyacetone + H+ + NADH  (cytosol)
   Genes: gldA [b3945]

73. Dihydroxyacetone phosphotransferase (DHAPT), EC 2.7.1.121
   Dihydroxyacetone + Phosphoenolpyruvate -> Dihydroxyacetone phosphate + Pyruvate  (cytosol)
   Genes: ptsH [b2415] and dhaL [b1199] and dhaK [b1200] and dhaM [b1198] and ptsI [b2416]

74. Glycerol kinase (GLYK), EC 2.7.1.30
   ATP + Glycerol -> ADP + Glycerol 3-phosphate + H+  (cytosol)
   Genes: glpK [b3926]

75. Glycerol-3-phosphatase (G3PT), EC 3.1.3.2, 3.1.3.21
   Glycerol 3-phosphate + H2O -> Glycerol + Phosphate  (cytosol)
   Genes: ybiV [b0822]

76. Aldehyde dehydrogenase (phenylacetaldehyde, NAD) (ALDD19xr), EC 1.2.1.39, 1.2.1.5
   H2O + NAD+ + Phenylacetaldehyde <-> 2 H+ + NADH + Phenylacetic acid  (cytosol)
   Genes: feaB [b1385]

77. Phenylacetate-CoA ligase (PACCOAL), EC 6.2.1.30
   ATP + CoA + Phenylacetic acid -> AMP + Phenylacetyl-CoA + Diphosphate  (cytosol)
   Genes: paaK [b1398]

78. Ring 1,2-phenylacetyl-CoA epoxidase (NADPH) (PACCOAE)
   H+ + NADPH + O2 + Phenylacetyl-CoA -> H2O + NADP+ + Ring 1,2-epoxyphenylacetyl-CoA  (cytosol)
   Genes: paaD [b1391] and paaB [b1389] and paaA [b1388] and paaC [b1390] and paaE [b1392]

79. Ring 1,2-epoxyphenylacetyl-CoA isomerase (oxepin-CoA forming) (REPHACCOAI)
   Ring 1,2-epoxyphenylacetyl-CoA <-> 2-oxepin-2(3H)-ylideneacetyl-CoA  (cytosol)
   Genes: paaG [b1394]

80. Oxepin-CoA hydrolase/ 3-oxo-5,6-dehydrosuberyl-CoA semialdehyde dehydrogenase (NADP+) (OXCOAHDH)
   2-oxepin-2(3H)-ylideneacetyl-CoA + 2 H2O + NADP+ -> 3-oxo-5,6-dehydrosuberyl-CoA + 2 H+ + NADPH  (cytosol)
   Genes: paaZ [b1387]

81. 3-oxo-5,6-dehydrosuberyl-CoA thiolase (OXDHCOAT), EC 2.3.1.223
   3-oxo-5,6-dehydrosuberyl-CoA + CoA -> 2,3-dehydroadipyl-CoA + Acetyl-CoA  (cytosol)
   Genes: paaG [b1394] and paaJ [b1397]

82. 2,3-dehydroadipyl-CoA hydratase (DHACOAH), EC 4.2.1.17
   2,3-dehydroadipyl-CoA + H2O <-> (3S)-3-Hydroxyadipyl-CoA  (cytosol)
   Genes: paaF [b1393]

83. 3-hydroxyadipyl-CoA dehydrogenase (NAD+) (HADPCOADH3), EC 1.1.1.157, 1.1.1.35
   (3S)-3-Hydroxyadipyl-CoA + NAD+ <-> H+ + NADH + 3-Oxoadipyl-CoA  (cytosol)
   Genes: paaH [b1395]

84. 3-oxoadipyl-CoA thiolase (3OXCOAT), EC 2.3.1.16, 2.3.1.174
   CoA + 3-Oxoadipyl-CoA -> Acetyl-CoA + Succinyl-CoA  (cytosol)
   Genes: paaJ [b1397]

85. Acetyl-CoA:acetoacetyl-CoA transferase (ACACCT), EC 2.8.3.8, 2.8.3.9
   Acetoacetate + Acetyl-CoA -> Acetoacetyl-CoA + Acetate  (cytosol)
   Genes: atoD [b2221] and atoA [b2222]

86. Acetyl-CoA:butyrate-CoA transferase (BUTCT), EC 2.8.3.8
   Acetyl-CoA + Butyrate (n-C4:0) -> Acetate + Butanoyl-CoA  (cytosol)
   Genes: atoD [b2221] and atoA [b2222]

87. Acetyl-CoA:hexanoate-CoA transferase (HXCT), EC 2.8.3.8
   Acetyl-CoA + Hexanoate (n-C6:0) -> Acetate + Hexanoyl-CoA (n-C6:0CoA)  (cytosol)
   Genes: atoD [b2221] and atoA [b2222]

88. Aldehyde dehydrogenase (propanal, NADP) (ALDD3y)
   H2O + NADP+ + Propanal -> 2 H+ + NADPH + Propionate (n-C3:0)  (cytosol)
   Genes: aldB [b3588]

89. Aldehyde dehydrogenase (butanal, NAD) (ALDD4)
   Butanal + H2O + NAD+ -> Butyrate (n-C4:0) + 2 H+ + NADH  (cytosol)

90. Allose kinase (ALLK), EC 2.7.1.55
   D-Allose + ATP -> ADP + D-Allose 6-phosphate + H+  (cytosol)
   Genes: alsK [b4084]

91. Allose 6-phosphate isomerase (ALLPI), EC 5.3.1.6
   D-Allose 6-phosphate <-> Allulose 6-phosphate  (cytosol)
   Genes: rpiB [b4090]

92. Allantoate amidohydrolase (ALLTAMH), EC 3.5.3.9
   Allantoate + 2 H2O + 2 H+ -> CO2 + 2 Ammonium + (-)-Ureidoglycolate  (cytosol)
   Genes: allC [b0516]

93. Ureidoglycolate dehydrogenase (URDGLYCD), EC 1.1.1.154, 1.1.1.350
   NAD+ + (-)-Ureidoglycolate -> H+ + NADH + Oxalureate  (cytosol)
   Genes: allD [b0517]

94. Altronate hydrolase (ALTRH), EC 4.2.1.7
   D-Altronate -> 2-Dehydro-3-deoxy-D-gluconate + H2O  (cytosol)
   Genes: uxaA [b3091]

95. 2-dehydro-3-deoxygluconokinase (DDGLK), EC 2.7.1.178, 2.7.1.45
   2-Dehydro-3-deoxy-D-gluconate + ATP -> 2-Dehydro-3-deoxy-D-gluconate 6-phosphate + ADP + H+  (cytosol)
   Genes: kdgK [b3526]

96. L-arabinose isomerase (ARAI), EC 5.3.1.4, 5.3.1.5
   L-Arabinose <-> L-Ribulose  (cytosol)
   Genes: araA [b0062]

97. L-ribulokinase (L-ribulose) (RBK_L1), EC 2.7.1.16
   ATP + L-Ribulose -> ADP + H+ + L-Ribulose 5-phosphate  (cytosol)
   Genes: araB [b0063]

98. L-ribulose-phosphate 4-epimerase (RBP4E), EC 5.1.3.4
   L-Ribulose 5-phosphate <-> D-Xylulose 5-phosphate  (cytosol)
   Genes: sgbE [b3583] or ulaF [b4198] or araD [b0061]

99. L-ascorbate 6-phosphate lactonase (ASCBPL), EC 3.1.1, 3.1.1.-
   L-ascorbate-6-phosphate + H2O -> 3-keto-L-gulonate-6-phosphate + H+  (cytosol)
   Genes: ulaG [b4192]

100. 3-keto-L-gulonate 6-phosphate decarboxylase (KG6PDC), EC 4.1.1.85
   3-keto-L-gulonate-6-phosphate + H+ -> CO2 + L-Xylulose 5-phosphate  (cytosol)
   Genes: ulaD [b4196] or sgbH [b3581]

101. L-xylulose 5-phosphate 3-epimerase (X5PL3E), EC 5.-.-.-, 5.1.3.22
   L-Xylulose 5-phosphate -> L-Ribulose 5-phosphate  (cytosol)
   Genes: ulaE [b4197]

102. Cinnamate dioxygenase (CINNDO), EC 1.14.12.19
   Trans-Cinnamate + H+ + NADH + O2 -> Cis-3-(3-carboxyethenyl)-3,5-cyclohexadiene-1,2-diol + NAD+  (cytosol)
   Genes: hcaC [b2540] and hcaE [b2538] and hcaF [b2539] and hcaD [b2542]

103. 2,3-dihydroxycinnamate dehydrogenase (DHCIND), EC 1.3.1.87
   Cis-3-(3-carboxyethenyl)-3,5-cyclohexadiene-1,2-diol + NAD+ -> 2,3-dihydroxicinnamic acid + H+ + NADH  (cytosol)
   Genes: hcaB [b2541]

104. Cytidine hydrolase (CYTDH), EC 3.2.2.3, 3.2.2.8
   Cytidine + H2O -> Cytosine + D-Ribose  (cytosol)
   Genes: rihA [b0651] or rihB [b2162] or rihC [b0030]

105. 2,3-diaminopropionate amonnia lyase (DAPAL), EC 4.3.1.15
   2,3-diaminopropionate + H2O -> 2 Ammonium + Pyruvate  (cytosol)
   Genes: ygeX [b2871]

106. Diacetylchitobiose-6-phosphate hydrolase (DC6PH)
   Diacetylchitobiose-6-phosphate + H2O -> N-Acetyl-D-glucosamine 6-phosphate + N-Acetyl-D-glucosamine  (cytosol)
   Genes: chbF [b1734]

107. Dihydropteridine reductase (DHPTDNR), EC 1.5.1.34
   6,7-Dihydropteridine + 3 H+ + NADPH -> NADP+ + 5,6,7,8-tetrahydropteridine  (cytosol)
   Genes: nfsB [b0578] Closed in the default model.

108. Dihydropteridine reductase (NADH) (DHPTDNRN), EC 1.5.1.34
   6,7-Dihydropteridine + 3 H+ + NADH -> NAD+ + 5,6,7,8-tetrahydropteridine  (cytosol)
   Genes: nfsB [b0578] Closed in the default model.

109. 2,5-diketo-D-gluconate reductase (DKGLCNR1)
   2,5-diketo-D-gluconate + H+ + NADPH -> 2-Dehydro-L-gulonate + NADP+  (cytosol)
   Genes: dkgB [b0207] or dkgA [b3012]

110. 2-Dehydro-L-gulonate reductase to gluconate (NADH) (2DGULRGx)
   2-Dehydro-L-gulonate + H+ + NADH -> D-Gluconate + NAD+  (cytosol)
   Genes: ghrB [b3553]

111. 5-dehydro-D-gluconate reductase (5DGLCNR), EC 1.1.1, 1.1.1.69
   5-Dehydro-D-gluconate + H+ + NADPH <-> D-Gluconate + NADP+  (cytosol)
   Genes: idnO [b4266]

112. Gluconokinase (GNK), EC 2.7.1.12
   ATP + D-Gluconate -> 6-Phospho-D-gluconate + ADP + H+  (cytosol)
   Genes: idnK [b4268] or gntK [b3437]

113. 2-Dehydro-L-gulonate reductase to gluconate (NADPH) (2DGULRGy)
   2-Dehydro-L-gulonate + H+ + NADPH -> D-Gluconate + NADP+  (cytosol)
   Genes: ghrB [b3553]

114. 2-dehydro-L-gulonate reductase (NADH) (2DGULRx)
   2-Dehydro-L-gulonate + H+ + NADH -> L-Idonate + NAD+  (cytosol)
   Genes: ghrB [b3553]

115. L-idonate 5-dehydrogenase (IDOND), EC 1.1.1.264, 1.1.1.366
   5-Dehydro-D-gluconate + H+ + NADH <-> L-Idonate + NAD+  (cytosol)
   Genes: idnD [b4267]

116. 2-dehydro-L-gulonate reductase (NADPH) (2DGULRy)
   2-Dehydro-L-gulonate + H+ + NADPH -> L-Idonate + NADP+  (cytosol)
   Genes: ghrB [b3553]

117. 2,5-diketo-D-gluconate reductase (NADH) (DKGLCNR2x)
   2,5-diketo-D-gluconate + H+ + NADH -> 5-Dehydro-D-gluconate + NAD+  (cytosol)
   Genes: ghrB [b3553]

118. L-indonate 5-dehydrogenase (NADP) (IDOND2), EC 1.1.1.264
   5-Dehydro-D-gluconate + H+ + NADPH -> L-Idonate + NADP+  (cytosol)
   Genes: idnD [b4267]

119. 2,5-diketo-D-gluconate reductase (NADPH) (DKGLCNR2y), EC 1.1.1, 1.1.1.215
   2,5-diketo-D-gluconate + H+ + NADPH -> 5-Dehydro-D-gluconate + NADP+  (cytosol)
   Genes: ghrB [b3553]

120. 2,3 dioxo-L-gulonate reductase (DOGULNR), EC 1.1.1.130
   2,3-Dioxo-L-gulonate + H+ + NADH -> 3-Dehydro-L-gulonate + NAD+  (cytosol)
   Genes: yiaK [b3575]

121. 3-keto-L-gulonate kinase (3KGK), EC 2.7.1.53
   3-Dehydro-L-gulonate + ATP -> 3-keto-L-gulonate-6-phosphate + ADP + H+  (cytosol)
   Genes: lyxK [b3580]

122. D(-)-tartrate dehydratase (DTARTD), EC 4.2.1.81
   D-tartrate -> H2O + Oxaloacetate  (cytosol)
   Genes: fumB [b4122]

123. L-fucose isomerase (FCI), EC 5.3.1.3
   L-Fucose <-> L-fuculose  (cytosol)
   Genes: fucI [b2802]

124. L-fuculokinase (FCLK), EC 2.7.1.51
   ATP + L-fuculose -> ADP + L-Fuculose 1-phosphate + H+  (cytosol)
   Genes: fucK [b2803]

125. Beta-fructofuranosidase (FFSD), EC 3.2.1.26
   H2O + Sucrose 6-phosphate -> D-Fructose + D-Glucose 6-phosphate  (cytosol)

126. Fructose-1-phosphate kinase (FRUK), EC 2.7.1.56
   ATP + D-Fructose 1-phosphate -> ADP + D-Fructose 1,6-bisphosphate + H+  (cytosol)
   Genes: fruK [b2168]

127. Fructoselysine 3-epimerase (FRULYSE)
   Psicoselysine <-> Fructoselysine  (cytosol)
   Genes: frlC [b4474]

128. Fructoselysine Kinase (FRULYSK)
   ATP + Fructoselysine -> ADP + Fructoselysine Phosphate + H+  (cytosol)
   Genes: frlD [b3374]

129. Glycerol-2-phosphate phosphatase (G2PP), EC 3.1.3.19
   Glycerol 2-phosphate + H2O -> Glycerol + Phosphate  (cytosol)
   Genes: suhB [b2533]

130. Glycerol 2-phosphate phosphatase (periplasmic) (G2PPpp), EC 3.1.3.19
   Glycerol 2-phosphate + H2O -> Glycerol + Phosphate  (periplasm)
   Genes: aphA [b4055]

131. Galactarate dehydratase (GALCTD), EC 4.2.1.42
   D-Galactarate -> 5-Dehydro-4-deoxy-D-glucarate + H2O  (cytosol)
   Genes: garD [b3128]

132. 5-dehydro-4-deoxyglucarate aldolase (GLCRAL), EC 4.1.2.20
   5-Dehydro-4-deoxy-D-glucarate -> 2-Hydroxy-3-oxopropanoate + Pyruvate  (cytosol)
   Genes: garL [b3126]

133. Hydroxypyruvate isomerase (HPYRI), EC 5.3.1.22
   Hydroxypyruvate <-> 2-Hydroxy-3-oxopropanoate  (cytosol)
   Genes: hyi [b0508]

134. Tartronate semialdehyde reductase (TRSARr), EC 1.1.1, 1.1.1.60
   2-Hydroxy-3-oxopropanoate + H+ + NADH <-> (R)-Glycerate + NAD+  (cytosol)
   Genes: glxR [b0509] or garR [b3125]

135. L-galactonate oxidoreductase (GALCTLO), EC 1.1.1.
   L-Galactonate + NAD+ -> H+ + NADH + D-Tagaturonate  (cytosol)
   Genes: lgoD [b4358]

136. Glucuronate isomerase (D-galacturonate) (GUI2), EC 5.3.1.12
   D-Galacturonate <-> D-Tagaturonate  (cytosol)
   Genes: uxaC [b3092]

137. Tagaturonate reductase (TAGURr), EC 1.1.1.58
   D-Altronate + NAD+ <-> H+ + NADH + D-Tagaturonate  (cytosol)
   Genes: uxaB [b1521]

138. Galactonate dehydratase (GALCTND), EC 4.2.1.140, 4.2.1.6
   D-Galactonate -> 2-Dehydro-3-deoxy-D-galactonate + H2O  (cytosol)
   Genes: dgoD [b4478]

139. 2-dehydro-3-deoxygalactonokinase (DDGALK), EC 2.7.1.178, 2.7.1.58
   2-Dehydro-3-deoxy-D-galactonate + ATP -> 2-Dehydro-3-deoxy-D-galactonate 6-phosphate + ADP + H+  (cytosol)
   Genes: dgoK [b3693]

140. Aldose-1-epimerase (GALM2pp), EC 5.1.3.3
   Beta D-Galactose -> D-Galactose  (periplasm)
   Genes: galM [b0756]

141. A-galactosidase (melibiose) (GALS3), EC 3.2.1.22
   H2O + Melibiose -> D-Galactose + D-Glucose  (cytosol)
   Genes: melA [b4119]

142. Galactokinase (GALKr), EC 2.7.1.6
   ATP + D-Galactose <-> ADP + Alpha-D-Galactose 1-phosphate + H+  (cytosol)
   Genes: wcaK [b2045] or galK [b0757]

143. Glucarate dehydratase (GLCRD), EC 4.2.1.40
   D-Glucarate -> 5-Dehydro-4-deoxy-D-glucarate + H2O  (cytosol)
   Genes: gudX [b2788] or gudD [b2787]

144. Galactitol-1-phosphate dehydrogenase (GLTPD), EC 1.1.1.251, 1.1.1.
   Galactitol 1-phosphate + NAD+ <-> H+ + NADH + D-Tagatose 6-phosphate  (cytosol)
   Genes: gatD [b2091]

145. Phosphofructokinase (PFK_2), EC 2.7.1.11, 2.7.1.144, 2.7.1.56
   ATP + D-Tagatose 6-phosphate -> ADP + H+ + D-Tagatose 1,6-biphosphate  (cytosol)
   Genes: pfkA [b3916]

146. Glucuronate isomerase (D-glucuronate) (GUI1), EC 5.3.1.12
   D-Glucuronate <-> D-Fructuronate  (cytosol)
   Genes: uxaC [b3092]

147. Mannonate oxidoreductase (MANAO), EC 1.1.1.57
   D-Mannonate + NAD+ <-> D-Fructuronate + H+ + NADH  (cytosol)
   Genes: uxuB [b4323]

148. Hydroxypyruvate reductase (NADH) (HPYRRx), EC 1.1.1.26, 1.1.1.29, 1.1.1.81
   H+ + Hydroxypyruvate + NADH -> (R)-Glycerate + NAD+  (cytosol)
   Genes: ghrA [b1033] or ghrB [b3553]

149. Hydroxypyruvate reductase (NADPH) (HPYRRy), EC 1.1.1, 1.1.1.79, 1.1.1.81
   H+ + Hydroxypyruvate + NADPH -> (R)-Glycerate + NADP+  (cytosol)
   Genes: ghrA [b1033] or ghrB [b3553]

150. B-galactosidase (LACZ), EC 3.2.1.108, 3.2.1.23
   H2O + Lactose -> D-Galactose + D-Glucose  (cytosol)
   Genes: lacZ [b0344]

151. B-galactosidase (LACZpp), EC 3.2.1.108, 3.2.1.23
   H2O + Lactose -> D-Galactose + D-Glucose  (periplasm)
   Genes: bglX [b2132]

152. Lyxose isomerase (LYXI), EC 5.3.1.-
   L-Lyxose -> L-Xylulose  (cytosol)
   Genes: rhaA [b3903]

153. L-xylulokinase (XYLK2), EC 2.7.1.53
   ATP + L-Xylulose -> ADP + H+ + L-Xylulose 5-phosphate  (cytosol)
   Genes: araB [b0063] or lyxK [b3580]

154. Malate decarboxylating oxidoreductase (decarboxylating) (MALDDH), EC 1.1.1.83
   D-Malate + NAD+ -> CO2 + NADH + Pyruvate  (cytosol)
   Genes: dmlA [b1800]

155. 2-O-alpha-mannosyl-6-phosphate-D-glycerate hydrolase (MANPGH), EC 3.2.1.170
   H2O + 2(alpha-D-Mannosyl-6-phosphate)-D-glycerate -> (R)-Glycerate + D-Mannose 6-phosphate  (cytosol)
   Genes: mngB [b0732]

156. Mannose 6-phosphate phosphatase (MN6PP)
   H2O + D-Mannose 6-phosphate -> D-Mannose + Phosphate  (cytosol)
   Genes: ybiV [b0822]

157. Hexokinase (D-mannose:ATP) (HEX4), EC 2.7.1.1, 2.7.1.7
   ATP + D-Mannose -> ADP + H+ + D-Mannose 6-phosphate  (cytosol)

158. Phosphomannomutase (PMANM), EC 5.4.2.8
   D-Mannose 1-phosphate <-> D-Mannose 6-phosphate  (cytosol)
   Genes: cpsG [b2048]

159. D-mannonate hydrolyase (MNNH), EC 4.2.1.8
   D-Mannonate -> 2-Dehydro-3-deoxy-D-gluconate + H2O  (cytosol)
   Genes: uxuA [b4322]

160. 2-Oxobutanoate formate lyase (OBTFL), EC 2.3.1, 2.3.1.54
   2-Oxobutanoate + CoA -> Formate + Propanoyl-CoA  (cytosol)
   Genes: (pflA [b0902] and pflB [b0903]) or (pflB [b0903] and pflA [b0902] and grcA [b2579]) or (pflA [b0902] and tdcE [b3114])

161. Formyl-CoA Transferase (FORCT), EC 2.8.3.16
   Formyl-CoA + Oxalate <-> Formate + Oxalyl-CoA  (cytosol)
   Genes: frc [b2374]

162. Oxalyl-CoA decarboxylase (OXCDC), EC 4.1.1.8
   H+ + Oxalyl-CoA -> CO2 + Formyl-CoA  (cytosol)
   Genes: oxc [b2373]

163. Phosphoglycolate phosphatase (PGLYCP), EC 3.1.3.18
   2-Phosphoglycolate + H2O -> Glycolate + Phosphate  (cytosol)
   Genes: gph [b3385]

164. Glycolate oxidase (GLYCTO2)
   Glycolate + Ubiquinone-8 -> Glyoxylate + Ubiquinol-8  (cytosol)
   Genes: glcF [b4467] and glcD [b2979] and glcE [b4468]

165. Glycolate oxidase (GLYCTO3)
   Glycolate + Menaquinone 8 -> Glyoxylate + Menaquinol 8  (cytosol)
   Genes: glcF [b4467] and glcD [b2979] and glcE [b4468]

166. Glycolate oxidase (GLYCTO4)
   2-Demethylmenaquinone 8 + Glycolate -> 2-Demethylmenaquinol 8 + Glyoxylate  (cytosol)
   Genes: glcF [b4467] and glcD [b2979] and glcE [b4468]

167. Phytase (periplasm) (PHYTSpp)
   6 H2O + Myo-Inositol hexakisphosphate -> Myo-Inositol + 6 Phosphate  (periplasm)
   Genes: appA [b0980]

168. Phosphopentomutase 2 (deoxyribose) (PPM2), EC 5.4.2.7
   2-Deoxy-D-ribose 1-phosphate <-> 2-Deoxy-D-ribose 5-phosphate  (cytosol)
   Genes: deoB [b4383]

169. Deoxyribose-phosphate aldolase (DRPA), EC 4.1.2.4
   2-Deoxy-D-ribose 5-phosphate -> Acetaldehyde + Glyceraldehyde 3-phosphate  (cytosol)
   Genes: deoC [b4381]

170. Phenylpropanoate Dioxygenase (PPPNDO), EC 1.14.12.19
   H+ + NADH + O2 + Phenylpropanoate -> Cis-3-(3-carboxyethyl)-3,5-cyclohexadiene-1,2-diol + NAD+  (cytosol)
   Genes: hcaC [b2540] and hcaE [b2538] and hcaF [b2539] and hcaD [b2542]

171. 2,3-dihydroxyphenylpropionate dehydrogenase (DHPPD), EC 1.3.1.87
   Cis-3-(3-carboxyethyl)-3,5-cyclohexadiene-1,2-diol + NAD+ -> 3-(2,3-Dihydroxyphenyl)propanoate + H+ + NADH  (cytosol)
   Genes: hcaB [b2541]

172. Ribose 1-phosphokinase (R1PK)
   ATP + Alpha-D-Ribose 1-phosphate -> ADP + H+ + D-Ribose 1,5-bisphosphate  (cytosol)

173. Ribose-1,5-bisphosphokinase (R15BPK), EC 2.7.4.23
   ATP + D-Ribose 1,5-bisphosphate -> ADP + 5-Phospho-alpha-D-ribose 1-diphosphate  (cytosol)
   Genes: phnN [b4094]

174. Ribose 5-phosphate phosphatase (R5PPpp)
   H2O + Alpha-D-Ribose 5-phosphate -> Phosphate + D-Ribose  (periplasm)
   Genes: aphA [b4055]

175. L-rhamnose isomerase (RMI), EC 5.3.1.14
   L-Rhamnose <-> L-Rhamnulose  (cytosol)
   Genes: rhaA [b3903]

176. Rhamnulokinase (RMK), EC 2.7.1.5
   ATP + L-Rhamnulose -> ADP + H+ + L-Rhamnulose 1-phosphate  (cytosol)
   Genes: rhaB [b3904]

177. L(+)-tartrate dehydratase (TARTD), EC 4.2.1.32
   L-tartrate -> H2O + Oxaloacetate  (cytosol)
   Genes: ttdA [b3061] and ttdB [b3062]

178. Taurine dioxygenase (TAUDO), EC 1.14.11.17
   2-Oxoglutarate + O2 + Taurine -> Aminoacetaldehyde + CO2 + H+ + Sulfite + Succinate  (cytosol)
   Genes: tauD [b0368]

179. Alpha,alpha-trehalase (periplasm) (TREHpp), EC 3.2.1.28
   H2O + Trehalose -> 2 D-Glucose  (periplasm)
   Genes: treA [b1197]

180. UDP-N-acetyl-D-galactosamine pyrophosphohydrolase (periplasm) (UACGALPpp), EC 3.6.1.45
   H2O + UDP-N-acetyl-D-galactosamine -> N-Acetyl-D-galactosamine 1-phosphate + 2 H+ + UMP  (periplasm)
   Genes: ushA [b0480]

181. N-acetyl-D-galactosamine 1-phosphatase (periplasm) (ACGAL1PPpp), EC 3.1.3.10
   N-Acetyl-D-galactosamine 1-phosphate + H2O -> N-Acetyl-D-galactosamine + Phosphate  (periplasm)

182. UDP-N-acetyl-D-glucosamine pyrophosphohydrolase (periplasm) (UACGAMPpp), EC 3.6.1.45
   H2O + UDP-N-acetyl-D-glucosamine -> N-Acetyl-D-glucosamine 1-phosphate + 2 H+ + UMP  (periplasm)
   Genes: ushA [b0480]

183. N-acetyl-D-glucosamine 1-phosphatase (periplasm) (ACGAM1PPpp), EC 3.1.3.10
   N-Acetyl-D-glucosamine 1-phosphate + H2O -> N-Acetyl-D-glucosamine + Phosphate  (periplasm)

184. UDPgalactose pyrophosphohydrolase (UDPGALPpp), EC 3.6.1.45
   H2O + UDPgalactose -> Alpha-D-Galactose 1-phosphate + 2 H+ + UMP  (periplasm)
   Genes: ushA [b0480]

185. D-galactose 1-phosphatase (GAL1PPpp), EC 3.1.3.94
   Alpha-D-Galactose 1-phosphate + H2O -> D-Galactose + Phosphate  (periplasm)
   Genes: agp [b1002]

186. UDPglucose pyrophosphohydrolase (UDPGPpp), EC 3.6.1.45, 3.6.1.8, 3.6.1.9
   H2O + UDPglucose -> D-Glucose 1-phosphate + 2 H+ + UMP  (periplasm)
   Genes: ushA [b0480]

187. UDP-D-glucuronate pyrophosphohydrolase (periplasm) (UGLCURPpp)
   H2O + UDP-D-glucuronate -> D-Glucuronate 1-phosphate + 2 H+ + UMP  (periplasm)
   Genes: ushA [b0480]

188. Glucuronate 1-phosphate phosphatase (periplasm) (GUR1PPpp)
   D-Glucuronate 1-phosphate + H2O -> D-Glucuronate + Phosphate  (periplasm)

189. Uridine hydrolase (URIH), EC 3.2.2.3
   H2O + Uridine -> D-Ribose + Uracil  (cytosol)
   Genes: rihA [b0651] or rihB [b2162] or rihC [b0030]

190. Xylose isomerase (XYLI1), EC 5.3.1.5
   D-Xylose <-> D-Xylulose  (cytosol)
   Genes: xylA [b3565]

191. Xylulokinase (XYLK), EC 2.7.1.17
   ATP + D-Xylulose -> ADP + H+ + D-Xylulose 5-phosphate  (cytosol)
   Genes: araB [b0063] or xylB [b3564]

192. Gamma-glutamyl-gamma aminobutyric acid dehydrogenase (GGGABADr), EC 1.2.1.-
   Gamma-glutamyl-gamma-butyraldehyde + H2O + NADP+ <-> Gamma-glutamyl-gamma aminobutyric acid + 2 H+ + NADPH  (cytosol)
   Genes: puuC [b1300]

193. Gamma-glutamyl-gamma-aminobutyric acid hydrolase (GGGABAH), EC 3.5.1.94
   Gamma-glutamyl-gamma aminobutyric acid + H2O -> 4-Aminobutanoate + L-Glutamate  (cytosol)
   Genes: puuD [b1298]

194. Gamma glutamyl putrescine synthase (GGPTRCS), EC 6.3.1.11
   ATP + L-Glutamate + Putrescine -> ADP + Gamma-glutamyl-putrescine + H+ + Phosphate  (cytosol)
   Genes: puuA [b1297]

195. Gamma glutamyl putrescine oxidase (GGPTRCO)
   Gamma-glutamyl-putrescine + H2O + O2 -> Gamma-glutamyl-gamma-butyraldehyde + Hydrogen peroxide + Ammonium  (cytosol)
   Genes: puuB [b1301]